Cardiolipin Biosynthesis CL(12:0/i-12:0/13:0/a-21:0) (SMP0267030)

Organism: Mus musculus
Category: Metabolite Pathway / Metabolic

Description:
Cardiolipin (CL) is an important component of the inner mitochondrial membrane where it constitutes about 20% of the total lipid composition. It is essential for the optimal function of numerous enzymes that are involved in mitochondrial energy metabolism (Wikipedia). Cardiolipin biosynthesis occurs mainly in the mitochondria, but there also exists an alternative synthesis route for CDP-diacylglycerol that takes place in the endoplasmic reticulum. This second route may supplement this pathway. All membrane-localized enzymes are coloured dark green in the image. First, dihydroxyacetone phosphate (or glycerone phosphate) from glycolysis is used by the cytosolic enzyme glycerol-3-phosphate dehydrogenase [NAD(+)] to synthesize sn-glycerol 3-phosphate. Second, the mitochondrial outer membrane enzyme glycerol-3-phosphate acyltransferase esterifies an acyl-group to the sn-1 position of sn-glycerol 3-phosphate to form 1-acyl-sn-glycerol 3-phosphate (lysophosphatidic acid or LPA). Third, the enzyme 1-acyl-sn-glycerol-3-phosphate acyltransferase converts LPA into phosphatidic acid (PA or 1,2-diacyl-sn-glycerol 3-phosphate) by esterifying an acyl-group to the sn-2 position of the glycerol backbone. PA is then transferred to the inner mitochondrial membrane to continue cardiolipin synthesis. Fourth, magnesium-dependent phosphatidate cytidylyltransferase catalyzes the conversion of PA into CDP-diacylglycerol. Fifth, CDP-diacylglycerol--glycerol-3-phosphate 3-phosphatidyltransferase synthesizes phosphatidylglycerophosphate (PGP). Sixth, phosphatidylglycerophosphatase and protein-tyrosine phosphatase dephosphorylates PGP to form phosphatidylglycerol (PG). Last, cardiolipin synthase catalyzes the synthesis of cardiolipin by transferring a phosphatidyl group from a second CDP-diacylglycerol to PG. It requires a divalent metal cation cofactor.

Reactions among these elements:
1. Dihydroxyacetone phosphate + NADH => Glycerol 3-phosphate + NAD; catalysed by Glycerol-3-phosphate dehydrogenase [NAD(+)], cytoplasmic (Gpd1)
2. Lauroyl-CoA + Glycerol 3-phosphate => Coenzyme A + LysoPA(12:0/0:0); catalysed by Glycerol-3-phosphate acyltransferase (Gpam), glycerol-3-phosphate acyltransferase

Proteins:
Glycerol-3-phosphate dehydrogenase [NAD(+)], cytoplasmic (Gpd1, P13707); Glycerol-3-phosphate dehydrogenase [NAD(+)], cytoplasmic (Gpd1, Q5DTS5); 1-Acyl-sn-glycerol-3-phosphate acyltransferase epsilon (Agpat5, Q9D1E8); 1-acyl-sn-glycerol-3-phosphate acyltransferase epsilon (Agpat5, Q8CGN6); Phosphatidate cytidylyltransferase 2 (Cds2, Q99L43); Phosphatidate cytidylyltransferase 2 (Cds2, Q6NSU1); CDP-diacylglycerol--glycerol-3-phosphate 3-phosphatidyltransferase, mitochondrial (Pgs1, Q8BHF7); CDP-diacylglycerol--glycerol-3-phosphate 3-phosphatidyltransferase, mitochondrial (Pgs1, Q8R4R7); Phosphatidylglycerophosphatase and protein-tyrosine phosphatase 1 (Ptpmt1, Q66GT5); Phosphatidylglycerophosphatase and protein-tyrosine phosphatase 1 (Ptpmt1, Q9D622); Glycerol-3-phosphate acyltransferase; Cardiolipin synthase

Genes in the diagram:
Gpam, Crls1

Metabolites:
Coenzyme A; Cytidine monophosphate; Cytidine triphosphate; Dihydroxyacetone phosphate; Glycerol 3-phosphate; Hydrogen Ion; Isododecanoyl-CoA; Lauroyl-CoA; LysoPA(12:0/0:0); NAD; NADH; PG(16:0/16:0); Phosphate; Pyrophosphate; Water

References:
PMID 3027100, PMID 3755721, PMID 3015943, PMID 1721057, PMID 16682971, PMID 16141072